Path2Models BMID000000141505: Butanoate metabolism
Organism: Citrobacter koseri (strain ATCC BAA-895 / CDC 4225-83 / SGSC4696)
24 reactions and 47 genes.
The model assigns no subsystems; reactions are grouped by the KEGG pathway of their KEGG reaction, so a group may be only a fragment of its pathway. Arrows are two-way because the pipeline did not curate directions.

reaction | equation | compartment | EC | gene rule | PMID
MNXR54960_i: Butanoyl-CoA:oxygen 2-oxidoreductase | H(+) + crotonoyl-CoA(4-) + FADH2 ⇌ H(+) + butanoyl-CoA + FAD | intracellular | 1.3.3.6, 1.3.8.1, 1.3.8.7, 1.3.99.-, 1.3.99.2, 1.3.99.3 | fadE [CKO_02965] | -
MNXR5687_i: butanal:NAD+ oxidoreductase (CoA-acylating) | H(+) + NADH(2-) + butanoyl-CoA ⇌ butanal + CoA + NAD(+) | intracellular | 1.2.1.10, 1.2.1.57 | adhE [CKO_01318] | -
MNXR5472_i: R03545 | H(+) + butanal + NADPH ⇌ butan-1-ol + NADP(+) | intracellular | 1.1.1.- | - | -
MNXR15352_i: R03544 | H(+) + NADH(2-) + butanal ⇌ butan-1-ol + NAD(+) | intracellular | 1.1.1.- | - | -
MNXR2899_i: (S)-3-Hydroxybutanoyl-CoA:NAD+ oxidoreductase | H(+) + NADH(2-) + acetoacetyl-CoA(4-) ⇌ (S)-3-hydroxybutanoyl-CoA(4-) + NAD(+) | intracellular | 1.1.1.157, 1.1.1.211, 1.1.1.35 | fadB [CKO_00188] or fadJ [CKO_00449] or clbD [CKO_00862] | -
MNXR1863_i: (S)-3-Hydroxybutanoyl-CoA hydro-lyase | H2O + crotonoyl-CoA(4-) ⇌ (S)-3-hydroxybutanoyl-CoA(4-) | intracellular | 4.2.1.-, 4.2.1.116, 4.2.1.17, 4.2.1.55 | fadB [CKO_00188] or fadJ [CKO_00449] | -
MNXR6494_i: (S)-3-Hydroxybutanoyl-CoA 3-epimerase | (R)-3-hydroxybutanoyl-CoA(4-) ⇌ (S)-3-hydroxybutanoyl-CoA(4-) | intracellular | 5.1.2.3 | fadB [CKO_00188] or fadJ [CKO_00449] | -
MNXR5688_i: (S)-3-Hydroxybutanoyl-CoA:NADP+ oxidoreductase | H(+) + acetoacetyl-CoA(4-) + NADPH ⇌ (S)-3-hydroxybutanoyl-CoA(4-) + NADP(+) | intracellular | 1.1.1.157, 1.1.1.35 | clbD [CKO_00862] or fadB [CKO_00188] or fadJ [CKO_00449] | -
MNXR4910_i: Succinate-semialdehyde:NADP+ oxidoreductase | 2 H(+) + succinate(2-) + NADPH ⇌ 4-oxobutanoate + H2O + NADP(+) | intracellular | 1.2.1.16, 1.2.1.79 | gabD [CKO_04008] or CKO_RS19795 [CKO_04646] or MetaCyc_GJ8L_1542_MONOMER or MetaCyc_GJ8L_3999_MONOMER | -
MNXR6304_i: butanal:NADP+ oxidoreductase (CoA-acylating) | H(+) + butanoyl-CoA + NADPH ⇌ butanal + CoA + NADP(+) | intracellular | 1.2.1.10, 1.2.1.57 | MetaCyc_GJ8L_1315_MONOMER | -
MNXR4909_i: Succinate-semialdehyde:NAD+ oxidoreductase | 2 H(+) + NADH(2-) + succinate(2-) ⇌ 4-oxobutanoate + H2O + NAD(+) | intracellular | 1.2.1.16, 1.2.1.24 | gabD [CKO_04008] or CKO_RS19795 [CKO_04646] | -
MNXR3382_i: (R)-Malate:NAD+ oxidoreductase (decarboxylating) | (R)-malate(2-) + NAD(+) ⇌ NADH(2-) + CO(2) + pyruvate | intracellular | 1.1.1.83 | CKO_RS05085 [CKO_01178] | -
MNXR392_i: pyruvate:pyruvate acetaldehydetransferase (decarboxylating) | H(+) + 2 pyruvate ⇌ CO(2) + 2-acetyllactate | intracellular | 2.2.1.6, 4.1.3.18 | ilvN [CKO_00011] or ilvB [CKO_00013] or ilvG [CKO_00107] or ilvM [CKO_00108] or ilvN [CKO_03300] or ilvI [CKO_03301] or MetaCyc_GJ8L_11_MONOMER or MetaCyc_GJ8L_12_MONOMER or MetaCyc_GJ8L_107_MONOMER or MetaCyc_GJ8L_108_MONOMER or MetaCyc_GJ8L_3293_MONOMER or MetaCyc_GJ8L_3294_MONOMER | -
MNXR56605_i: pyruvate:ferredoxin 2-oxidoreductase (CoA-acetylating) | H(+) + CO(2) + reduced ferredoxin + acetyl-CoA(4-) ⇌ CoA + oxidized ferredoxin + pyruvate | intracellular | 1.2.7.-, 1.2.7.1 | pflB [CKO_02168] or CKO_RS09675 [CKO_02287] or CKO_RS13005 [CKO_03043] or lpdA [CKO_03256] or aceF [CKO_03258] or aceE [CKO_03259] or lpdA [CKO_03852] or pflB [CKO_04514] or nifJ [CKO_01425] | -
MNXR4175_i: Acetyl-CoA:formate C-acetyltransferase | CoA + pyruvate ⇌ acetyl-CoA(4-) + formate | intracellular | 1.97.1.4, 2.3.1.54 | pflB [CKO_02168] or CKO_RS09675 [CKO_02287] or CKO_RS13005 [CKO_03043] or pflB [CKO_04514] or lpdA [CKO_03256] or aceF [CKO_03258] or aceE [CKO_03259] or lpdA [CKO_03852] or MetaCyc_GJ8L_3036_MONOMER | -
MNXR341_i: Acetyl-CoA:acetyl-CoA C-acetyltransferase | CoA + acetoacetyl-CoA(4-) ⇌ 2 acetyl-CoA(4-) | intracellular | 2.3.1.16, 2.3.1.9 | CKO_RS02410 [CKO_00545] or CKO_RS18025 [CKO_04222] | -
MNXR980_i: Butanoyl-CoA:acetate CoA-transferase | acetyl-CoA(4-) + butyrate ⇌ butanoyl-CoA + acetate | intracellular | 2.8.3.8 | CKO_RS02420 [CKO_00547] or atoD [CKO_00548] or MetaCyc_GJ8L_548_MONOMER | -
MNXR410_i: Butanoyl-CoA:(acceptor) 2,3-oxidoreductase | H(+) + NADH(2-) + crotonoyl-CoA(4-) ⇌ butanoyl-CoA + NAD(+) | intracellular | 1.3.1.44, 1.3.8.1, 1.3.99.2 | fadE [CKO_02965] | -
MNXR2039_i: Butanoate:CoA ligase (AMP-forming) | diphosphate(3-) + AMP + butanoyl-CoA ⇌ CoA + ATP + butyrate | intracellular | 6.2.1.2, 6.2.1.30 | CKO_RS02420 [CKO_00547] or atoD [CKO_00548] | -
MNXR22781_i: 4-aminobutyrate transaminase (pyruvate dependent) | 4-oxobutanoate + L-alanine zwitterion ⇌ 4-aminobutanoate + pyruvate | intracellular | 2.6.1.-, 2.6.1.96 | gabT [CKO_04009] or CKO_RS20835 [CKO_04884] | -
MNXR30569_i: 4-aminobutanoate:2-oxoglutarate aminotransferase | 4-oxobutanoate + L-glutamate ⇌ 4-aminobutanoate + 2-oxoglutarate | intracellular | 2.6.1.19 | gabT [CKO_04009] or CKO_RS20835 [CKO_04884] or MetaCyc_GJ8L_4000_MONOMER or MetaCyc_GJ8L_4866_MONOMER | -
MNXR35686_i: Succinate:ubiquinone oxidoreductase | succinate(2-) + Ubiquinone ⇌ Ubiquinol + fumarate(2-) | intracellular | 1.3.5.1 | sdhB [CKO_02435] or sdhA [CKO_02436] or sdhD [CKO_02437] or sdhC [CKO_02438] or frdA [CKO_03678] or frdB [CKO_03679] or frdC [CKO_03680] or frdD [CKO_03681] | -
MNXR3385_i: Maleate cis-trans-isomerase | fumarate(2-) ⇌ maleate(2-) | intracellular | 5.2.1.1 | - | -
MNXR154_i: (3R)-3-Hydroxybutanoyl-CoA hydro-lyase | H2O + crotonoyl-CoA(4-) ⇌ (R)-3-hydroxybutanoyl-CoA(4-) | intracellular | 1.1.1.36, 4.2.1.55 | - | -

Genes: fadE, fadB, fadJ, clbD, CKO_RS02410, CKO_RS18025, gabD, CKO_RS19795, MetaCyc_GJ8L_1542_MONOMER, MetaCyc_GJ8L_3999_MONOMER, gabT, CKO_RS20835, MetaCyc_GJ8L_4000_MONOMER, MetaCyc_GJ8L_4866_MONOMER, ilvN, ilvB, ilvG, ilvM, ilvI, MetaCyc_GJ8L_11_MONOMER, MetaCyc_GJ8L_12_MONOMER, MetaCyc_GJ8L_107_MONOMER, MetaCyc_GJ8L_108_MONOMER, MetaCyc_GJ8L_3293_MONOMER, MetaCyc_GJ8L_3294_MONOMER, pflB, CKO_RS09675, CKO_RS13005, lpdA, aceF, aceE, MetaCyc_GJ8L_3036_MONOMER, adhE, CKO_RS02420, atoD, MetaCyc_GJ8L_548_MONOMER, CKO_RS05085, nifJ, sdhB, sdhA, sdhD, sdhC, frdA, frdB, frdC, frdD, MetaCyc_GJ8L_1315_MONOMER